NCI_H226 (SysBioChalmers/EnzymeConstrained_humanModels): Lipoic acid metabolism
Organism: Homo sapiens
6 reactions and 3 genes.

1. HMR_6398, EC 2.7.7.63
   ATP + lipoic acid → lipoyl-AMP + PPi  (cytosol)
   Genes: LIPT1
   Evidence: PMID 10103005

2. HMR_6399, EC 2.7.7.63
   apoA1 + lipoyl-AMP → [protein]-N6-(lipoyl)lysine + AMP  (cytosol)
   Genes: LIPT1

3. HMR_6400, EC 2.8.1.8, 2.3.1.181
   2 H+ + octanoyl-[ACP] + 2 PAPS + 2 SAM → 2 5-deoxyadenosine + lipoyl-[ACP] + 2 methionine + 2 PAP  (cytosol)
   Genes: LIAS or LIPT2

4. HMR_6401, EC 2.3.1.181
   apoA1 + lipoyl-[ACP] → [ACP] + [protein]-N6-(lipoyl)lysine  (cytosol)
   Genes: LIPT2

5. HMR_6402, EC 2.3.1.181
   apoA1 + octanoyl-[ACP] → [ACP] + [protein]-N6-(octanoyl)lysine  (cytosol)
   Genes: LIPT2

6. HMR_6403, EC 2.8.1.8
   [protein]-N6-(octanoyl)lysine + 2 H+ + 2 PAPS + 2 SAM → [protein]-N6-(lipoyl)lysine + 2 5-deoxyadenosine + 2 methionine + 2 PAP  (cytosol)
   Genes: LIAS

Genes: LIPT1, LIAS, LIPT2